AGORA2 Salmonella enterica subsp enterica serovar Enteritidis str 543463 42 20: Vitamin B6 metabolism
Organism: Salmonella enterica subsp enterica serovar Enteritidis str 543463 42 20
13 reactions and 13 genes.

1. pyridoxine 5-phosphate synthase (PDX5PSYN), EC 2.6.99.2
   3-Amino-2-oxopropyl phosphate + 1-deoxy-D-xylulose 5-phosphate -> 2 H2O + H+ + Pyridoxine 5-phosphate + phosphate  (cytosol)
   Genes: 984233.3.3654.peg

2. Pyridoxine 5-Phosphate Oxidase (PDX5PO), EC 1.4.3.5
   O2 + Pyridoxine 5-phosphate -> Hydrogen peroxide + Pyridoxal 5-phosphate  (cytosol)
   Genes: 984233.3.4070.peg

3. Pyridoxal 5-Phosphate Phosphatase (PYDXPP), EC 3.1.3.74
   H2O + Pyridoxal 5-phosphate -> phosphate + Pyridoxal  (cytosol)
   Genes: 984233.3.2406_16.peg or 984233.3.401_16.peg

4. Pyridoxal Kinase (PYDXK), EC 2.7.1.35
   ATP + Pyridoxal -> ADP + H+ + Pyridoxal 5-phosphate  (cytosol)
   Genes: 984233.3.1720_11.peg or 984233.3.4072_11.peg

5. pyridoxine 5-phosphate oxidase (anaerboic (PDX5PO2), EC 1.4.3.5
   NAD+ + Pyridoxine 5-phosphate -> H+ + NADH + Pyridoxal 5-phosphate  (cytosol)

6. Erythronate 4-phosphate (4per) dehydrogenase (PERD), EC 1.1.1.290
   4-Phospho-D-erythronate + NAD+ <-> H+ + NADH + 2-Oxo-3-hydroxy-4-phosphobutanoate  (cytosol)
   Genes: 984233.3.4360_3.peg

7. O-Phospho-4-hydroxy-L-threonine:2-oxoglutarate aminotransferase (OHPBAT), EC 2.6.1.52
   L-glutamate + 2-Oxo-3-hydroxy-4-phosphobutanoate <-> 2-Oxoglutarate + O-Phospho-4-hydroxy-L-threonine  (cytosol)
   Genes: 984233.3.4188.peg

8. 4-Hydroxy-L-threonine synthase (4HTHRS), EC 4.2.3.1
   H2O + O-Phospho-4-hydroxy-L-threonine -> 4-Hydroxy-L-threonine + phosphate  (cytosol)
   Genes: SEEE4220_RS31470

9. NAD-dependent threonine 4-phosphate dehydrogenase (PHTHRDH), EC 1.1.1.262
   NAD+ + O-Phospho-4-hydroxy-L-threonine <-> 2-Amino-3-oxo-4-phosphonooxybutyrate + H+ + NADH  (cytosol)
   Genes: 984233.3.4452_6.peg

10. Pyridoxine biosynthesis glutamine amidotransferase (PLPS), EC 2.4.2.-
   Glyceraldehyde 3-phosphate + L-glutamine + D-ribulose 5-phosphate(2-) -> L-glutamate + 3 H2O + H+ + phosphate + Pyridoxal 5-phosphate  (cytosol)

11. Pyridoxamine Kinase (PYDAMK), EC 2.7.1.35
   ATP + Pyridoxamine -> ADP + H+ + Pyridoxamine 5-phosphate  (cytosol)
   Genes: SEEE4220_RS44075 or SEEE4220_RS33370

12. Pyridoxamine 5-Phosphate Oxidase (PYAM5POr), EC 1.4.3.5
   H2O + O2 + Pyridoxamine 5-phosphate -> Hydrogen peroxide + Ammonium + Pyridoxal 5-phosphate  (cytosol)
   Genes: SEEE4220_RS44065

13. Pyridoxine Kinase (PYDXNK), EC 2.7.1.35
   ATP + Pyridoxine -> ADP + H+ + Pyridoxine 5-phosphate  (cytosol)
   Genes: SEEE4220_RS44075 or SEEE4220_RS33370

Genes: SEEE4220_RS31470, 984233.3.4188.peg, 984233.3.4070.peg, 984233.3.3654.peg, 984233.3.4360_3.peg, 984233.3.4452_6.peg, SEEE4220_RS44065, SEEE4220_RS44075, SEEE4220_RS33370, 984233.3.1720_11.peg, 984233.3.4072_11.peg, 984233.3.2406_16.peg, 984233.3.401_16.peg